A KEGG organism pathway
Organism: Aeromonas sp. CU5 (Prokaryotes > Bacteria > other Gammaproteobacteria > Aeromonas)
Derived from the reference map by orthology, which does not show that the pathway is active here.

## Reaction sequence 1 (genes listed for only part of it)
(1) UDP-N-acetyl-alpha-D-glucosamine => UDP-3-O-(3-hydroxytetradecanoyl)-N-acetylglucosamine. (3R)-3-Hydroxytetradecanoyl-[acyl-carrier protein] + UDP-N-acetyl-alpha-D-glucosamine <=> Acyl-carrier protein + UDP-3-O-(3-hydroxytetradecanoyl)-N-acetylglucosamine (R04567, EC 2.3.1.129). Catalysed by UDP-N-acetylglucosamine acyltransferase: CK911_01790.
(2) UDP-3-O-(3-hydroxytetradecanoyl)-N-acetylglucosamine => UDP-3-O-(3-hydroxytetradecanoyl)-D-glucosamine. UDP-3-O-(3-hydroxytetradecanoyl)-N-acetylglucosamine + H2O <=> UDP-3-O-(3-hydroxytetradecanoyl)-D-glucosamine + Acetate (R04587, EC 3.5.1.108). Catalysed by UDP-3-O-[3-hydroxymyristoyl] N-acetylglucosamine deacetylase: lpxC (CK911_14845).
(3) UDP-3-O-(3-hydroxytetradecanoyl)-D-glucosamine => UDP-2,3-bis(3-hydroxytetradecanoyl)glucosamine. UDP-3-O-(3-hydroxytetradecanoyl)-D-glucosamine + (3R)-3-Hydroxytetradecanoyl-[acyl-carrier protein] <=> UDP-2,3-bis(3-hydroxytetradecanoyl)glucosamine + Acyl-carrier protein (R04550, EC 2.3.1.191). Catalysed by UDP-3-O-[3-hydroxymyristoyl] glucosamine N-acyltransferase: lpxD (CK911_01780).
(4) UDP-2,3-bis(3-hydroxytetradecanoyl)glucosamine => Lipid X. UDP-2,3-bis(3-hydroxytetradecanoyl)glucosamine + H2O <=> UMP + Lipid X (R04549, EC 3.6.1.54). Catalysed by UDP-2,3-diacylglucosamine hydrolase: lpxH (CK911_09270).
(5) UDP-2,3-bis(3-hydroxytetradecanoyl)glucosamine + Lipid X => Lipid A disaccharide. UDP-2,3-bis(3-hydroxytetradecanoyl)glucosamine + Lipid X <=> UDP + Lipid A disaccharide (R04606, EC 2.4.1.182). Catalysed by lipid-A-disaccharide synthase: CK911_01795.
(6) Lipid A disaccharide => 2,3,2'3'-Tetrakis(3-hydroxytetradecanoyl)-D-glucosaminyl-1,6-beta-D-glucosamine 1,4'-bisphosphate. ATP + Lipid A disaccharide <=> ADP + 2,3,2'3'-Tetrakis(3-hydroxytetradecanoyl)-D-glucosaminyl-1,6-beta-D-glucosamine 1,4'-bisphosphate (R04657, EC 2.7.1.130). Catalysed by tetraacyldisaccharide 4'-kinase: CK911_09355.
(7) 2,3,2'3'-Tetrakis(3-hydroxytetradecanoyl)-D-glucosaminyl-1,6-beta-D-glucosamine 1,4'-bisphosphate => 3-Deoxy-D-manno-octulosonyl-lipid IV(A). 2,3,2'3'-Tetrakis(3-hydroxytetradecanoyl)-D-glucosaminyl-1,6-beta-D-glucosamine 1,4'-bisphosphate + CMP-3-deoxy-D-manno-octulosonate <=> 3-Deoxy-D-manno-octulosonyl-lipid IV(A) + CMP (R04658, EC 2.4.99.12). Catalysed by 3-deoxy-D-manno-octulosonic-acid transferase: CK911_16620.
(8) 3-Deoxy-D-manno-octulosonyl-lipid IV(A) => KDO2-lipid IVA. 3-Deoxy-D-manno-octulosonyl-lipid IV(A) + CMP-3-deoxy-D-manno-octulosonate <=> KDO2-lipid IVA + CMP (R05074, EC 2.4.99.13). Catalysed by 3-deoxy-D-manno-octulosonic-acid transferase: CK911_16620.
(9) KDO2-lipid IVA => Lauroyl-KDO2-lipid IV(A). Reaction R05146. No gene is listed for this step.
(10) Lauroyl-KDO2-lipid IV(A) => KDO2-lipid A. Tetradecanoyl-[acp] + Lauroyl-KDO2-lipid IV(A) <=> KDO2-lipid A + Acyl-carrier protein (R05075, EC 2.3.1.243). Catalysed by lauroyl-Kdo2-lipid IVA myristoyltransferase: msbB (CK911_05480), CK911_05485.

## Further reactions
* 1-Dephospho-KDO2-lipid A => 1-PEtN-KDO2-lipid A. Phosphatidylethanolamine + 1-Dephospho-KDO2-lipid A <=> Diacylglycerol + 1-PEtN-KDO2-lipid A (R12202, EC 2.7.8.43). Catalysed by lipid A ethanolaminephosphotransferase: CK911_01010, CK911_09965.
* 3-Deoxy-D-manno-octulosonyl-lipid IV(A) => 4-O-Phospho-alpha-Kdo-(2->6)-lipid IVA. 3-Deoxy-D-manno-octulosonyl-lipid IV(A) + ATP <=> 4-O-Phospho-alpha-Kdo-(2->6)-lipid IVA + ADP (R09767, EC 2.7.1.166). Catalysed by 3-deoxy-D-manno-octulosonic acid kinase: CK911_17485.
* (9Z)-Hexadec-9-enoyl-KDO2-lipid IV(A) => Palmitoleoyl-myristoyl-KDO2-lipid A. Tetradecanoyl-[acp] + (9Z)-Hexadec-9-enoyl-KDO2-lipid IV(A) <=> Palmitoleoyl-myristoyl-KDO2-lipid A + Acyl-carrier protein (R12197, EC 2.3.1.243). Catalysed by lauroyl-Kdo2-lipid IVA myristoyltransferase: msbB, CK911_05485.
* KDO2-lipid A => KDO2-lipid A 1-diphosphate. di-trans,poly-cis-Undecaprenyl diphosphate + KDO2-lipid A <=> di-trans,poly-cis-Undecaprenyl phosphate + KDO2-lipid A 1-diphosphate (R11186, EC 2.7.4.29). Catalysed by Kdo2-lipid A phosphotransferase: CK911_13185.
* KDO2-lipid A => KDO2-lipid A 1-(2-aminoethyl diphosphate). Phosphatidylethanolamine + KDO2-lipid A <=> Diacylglycerol + KDO2-lipid A 1-(2-aminoethyl diphosphate) (R11555, EC 2.7.8.43). Catalysed by lipid A ethanolaminephosphotransferase: CK911_01010, CK911_09965.
* KDO2-lipid A 1-(2-aminoethyl diphosphate) => KDO2-lipid A 1,4'-bis(2-aminoethyl diphosphate). Phosphatidylethanolamine + KDO2-lipid A 1-(2-aminoethyl diphosphate) <=> Diacylglycerol + KDO2-lipid A 1,4'-bis(2-aminoethyl diphosphate) (R11557, EC 2.7.8.43). Catalysed by lipid A ethanolaminephosphotransferase: CK911_01010, CK911_09965.
* 3-Deoxy-D-manno-octulosonyl-lipid IV(A) + CMP-3-deoxy-D-manno-octulosonate <=> Di[3-deoxy-D-manno-octulosonyl]-lipid IV(A) + CMP (R06285, EC 2.4.99.13). Catalysed by 3-deoxy-D-manno-octulosonic-acid transferase: CK911_16620.

## Other genes on the map
* CK911_14075: lipid
* waaF (CK911_16625): lipopolysaccharide heptosyltransferase II [K02843; EC 2.4.99.24]

Name of this pathway: Lipopolysaccharide biosynthesis - Aeromonas sp. CU5
KEGG pathway aem00540
Class: Metabolism > Glycan biosynthesis and metabolism

Lipopolysaccharide (LPS) is the major component of the outer membrane of Gram-negative bacteria consisting of three domains: a hydrophobic anchor called lipid A, a non-repeating core oligosaccharide (OS) and a repetitive glycan polymer called O-antigen or O-polysaccharide (O-PS). The enzymes for the biosynthesis of lipid A are well conserved among Gram-negative bacterial species. The core OS connecting lipid A with O-antigen is divided into inner and outer parts. Five core types, K-12 and R1-R4, are identified in Escherichia coli, with the common inner part composed of Kdo (ketodeoxyoctulosonic acid) and Hep (heptose) residues and the outer part made of various sugar residues. O-antigen is the most variable part used for serotyping of pathogenic Escherichia coli, where about 170 types are known. All three domains are involved in toxicity, pathogenicity, antimicrobial resistance and other activities.

## Modules complete in this genome
* KDO2-lipid A biosynthesis, Raetz pathway, LpxL-LpxM type (M00060)
